gh2_transposed_filled_constrained (YahyaFarooqi/AntiGEM): Transport
Organism: Bacillus subtilis subsp. subtilis str. 168
9 reactions and 16 genes.
The model file names no subsystems; reactions are grouped by the subsystem or pathway that their identifiers have in BiGG, VMH, KEGG or MetaCyc, so a group may be only a fragment of its pathway.

1. Calcium transport inout via proton antiporter
   Calcium [cytosol] + H+ [extracellular space] ⇌ Calcium [extracellular space] + H+ [cytosol]
   Genes: chaA [BSU07920]

2. Citrate transport in via Mg complex
   Citrate [extracellular space] + H+ [extracellular space] + Magnesium [extracellular space] → Citrate [cytosol] + H+ [cytosol] + Magnesium [cytosol]
   Genes: citM [BSU07610]

3. Ferric iron uptake, plasma membrane
   Iron (Fe3+) [extracellular space] → Iron (Fe3+) [cytosol]
   Genes: efeU [BSU38280] and efeM [BSU38270] and efeB [BSU38260]

4. Na+/glutamate symport
   L-Glutamate [extracellular space] + Sodium [extracellular space] → L-Glutamate [cytosol] + Sodium [cytosol]
   Genes: tcyP [BSU09130] or gltT [BSU10220]

5. L glutamate transport via proton symport  reversible
   L-Glutamate [extracellular space] + H+ [extracellular space] → L-Glutamate [cytosol] + H+ [cytosol]
   Genes: gltT [BSU10220] or gltP [BSU02340]

6. Potassium transport via uniport (facilitated diffusion)
   Potassium [extracellular space] ⇌ Potassium [cytosol]
   Genes: kbfO [BSU31322]

7. Sulfate transport in via proton symport
   H+ [extracellular space] + Sulfate [extracellular space] → H+ [cytosol] + Sulfate [cytosol]
   Genes: ybaR [BSU01580] or cysP [BSU15580] or yvdB [BSU34660]

8. L tryptophan reversible transport via proton symport
   H+ [extracellular space] + L-Tryptophan [extracellular space] → H+ [cytosol] + L-Tryptophan [cytosol]
   Genes: trpP [BSU10010]

9. D-glucose transport via PEP:Pyr PTS
   D-Glucose [extracellular space] + Phosphoenolpyruvate [cytosol] → D-Glucose 6-phosphate [cytosol] + Pyruvate [cytosol]
   Genes: ptsG [BSU13890] and ptsH [BSU13900] and ptsI [BSU13910]